Peptidoglycan biosynthesis in Vibrio campbellii
Subsystem of 680.0 (lanl/friendlyNets), a genome-scale metabolic model of Vibrio campbellii. It holds 7 reactions and 5 genes.
The model file names no subsystems; reactions are grouped by the subsystem or pathway that their identifiers have in BiGG, VMH, KEGG or MetaCyc, so a group may be only a fragment of its pathway.

1. UDP-N-acetylmuramoyl-L-alanyl-D-glutamyl-L-lysine:alanyl-D-alanine, EC 6.3.2.10
   Ala-Ala + UDP-N-acetylmuramoyl-L-alanyl-gamma-D-glutamyl-L-lysine + ATP → ADP + Phosphate + H+ + UDPMurAc(oyl-L-Ala-D-gamma-Glu-L-Lys-D-Ala-D-Ala)  (cytosol)
   Genes: WP_077261909.1

2. UDPMurAc(oyl-L-Ala-D-gamma-Glu-L-Lys-D-Ala-D-Ala):undecaprenyl-phosphate phospho-N-acetylmuramoyl-pentapeptide-transferase, EC 2.7.8.13
   Undecaprenylphosphate + UDPMurAc(oyl-L-Ala-D-gamma-Glu-L-Lys-D-Ala-D-Ala) ⇌ MurAc(oyl-L-Ala-D-gamma-Glu-L-Lys-D-Ala-D-Ala)-diphospho- undecaprenol + UMP  (cytosol)
   Genes: mraY [WP_005428568.1]

3. UDP-N-acetylmuramoyl-L-alanyl-gamma-D-glutamyl-meso-2,6-diaminopimeloyl-D-alanyl-D-alanine:undecaprenyl-phosphate phospho-N-acetylmuramoyl-pentapeptide-transferase, EC 2.7.8.13
   UDP-N-acetylmuramoyl-L-alanyl-D-glutamyl-6-carboxy-L-lysyl-D-alanyl- D-alanine + Undecaprenylphosphate ⇌ UMP + Undecaprenyl-diphospho-N-acetylmuramoyl-L-alanyl-D-glutamyl-meso-2-6-diaminopimeloyl-D-alanyl-D-alanine  (cytosol)
   Genes: mraY [WP_005428568.1]

4. UDP-N-acetyl-D-glucosamine:undecaprenyl-diphospho-N-acetylmuramoyl-L-alanyl-gamma-D-glutamyl-meso-2,6-diaminopimeloyl-D-alanyl-D-alanine 4-beta-N-acetylglucosaminlytransferase, EC 2.4.1.227
   UDP-N-acetylglucosamine + Undecaprenyl-diphospho-N-acetylmuramoyl-L-alanyl-D-glutamyl-meso-2-6-diaminopimeloyl-D-alanyl-D-alanine ⇌ UDP + Undecaprenyl-diphospho-N-acetylmuramoyl--N-acetylglucosamine-L-ala-D-glu-meso-2-6-diaminopimeloyl-D-ala-D-ala  (cytosol)
   Genes: WP_077261907.1

5. UDP-N-acetyl-D-glucosamine:N-acetyl-alpha-D-muramyl(oyl-L-Ala-gamma-D-Glu-L-Lys-D-Ala-D-Ala)-diphosphoundecaprenol 4-beta-N-acetylglucosaminlytransferase, EC 2.4.1.227
   UDP-N-acetylglucosamine + MurAc(oyl-L-Ala-D-gamma-Glu-L-Lys-D-Ala-D-Ala)-diphospho- undecaprenol ⇌ UDP + Undecaprenyl-diphospho-N-acetylmuramoyl-(N-acetylglucosamine)-L-alanyl-gamma-D-glutamyl-L-lysyl-D-alanyl-D-alanine  (cytosol)
   Genes: WP_077261907.1

6. Undecaprenyl-diphospho-N-acetylmuramoyl-(N-acetylglucosamine)-L-alanyl-gamma-D-glutamyl-L-lysyl-D-alanyl-D-alanine:ammonia ligase (ADP-forming), EC 6.3.5.-
   Undecaprenyl-diphospho-N-acetylmuramoyl-(N-acetylglucosamine)-L-alanyl-gamma-D-glutamyl-L-lysyl-D-alanyl-D-alanine + ATP + NH3 → Undecaprenyl-diphospho-N-acetylmuramoyl-(N-acetylglucosamine)-L-alanyl-D-isoglutaminyl-L-lysyl-D-alanyl-D-alanine + ADP + Phosphate + H+  (cytosol)
   Genes: glnA [WP_005529054.1]

7. Undecaprenyl-diphosphate phosphohydrolase, EC 3.6.1.27
   H2O + Bactoprenyl diphosphate → Phosphate + 2 H+ + Undecaprenylphosphate  (cytosol)
   Genes: C1N50_RS14490 [WP_009707763.1]

Genes: WP_077261907.1, mraY, glnA, WP_077261909.1, C1N50_RS14490